One subsystem of The Consensus Genome-Scale Metabolic Model of Yeast (hongzhonglu/yeast_GEM_multi_omics_analysis), a genome-scale metabolic model of Saccharomyces cerevisiae S288C: 80 reactions and 62 genes.

reaction | equation | compartment | EC | gene rule | PMID
3',5'-cyclic-nucleotide phosphodiesterase | 3',5'-cyclic dAMP + H2O -> dAMP + H+ | cytoplasm | 3.1.4.53 | PDE2 [YOR360C] | -
3',5'-cyclic-nucleotide phosphodiesterase | 3',5'-cyclic IMP + H2O -> H+ + IMP | cytoplasm | 3.1.4.53 | PDE2 [YOR360C] | -
5'-nucleotidase (IMP) | H2O + IMP -> inosine + phosphate | cytoplasm | 3.1.3.99 | ISN1 [YOR155C] | -
inosine phosphorylase | inosine + phosphate <-> alpha-D-ribose 1-phosphate(2-) + hypoxanthine | cytoplasm | 2.4.2.1 | PNP1 [YLR209C] | -
phosphopentomutase | alpha-D-ribose 1-phosphate(2-) <-> ribose-5-phosphate | cytoplasm | 5.4.2.2, 5.4.2.7 | PGM1 [YKL127W] or PGM2 [YMR105C] or PRM15 [YMR278W] | -
phosphoribosylpyrophosphate synthetase | ATP + ribose-5-phosphate -> AMP + H+ + PRPP | cytoplasm | 2.7.6.1 | (PRS1 [YKL181W] and PRS2 [YER099C]) or (PRS1 [YKL181W] and PRS3 [YHL011C]) or (PRS1 [YKL181W] and PRS4 [YBL068W]) or (PRS2 [YER099C] and PRS5 [YOL061W]) or (PRS4 [YBL068W] and PRS5 [YOL061W]) | -
adenine phosphoribosyltransferase | adenine + PRPP -> AMP + diphosphate | cytoplasm | 2.4.2.7 | APT2 [YDR441C] or APT1 [YML022W] | -
guanine phosphoribosyltransferase | guanine + PRPP -> diphosphate + GMP | cytoplasm | 2.4.2.8 | HPT1 [YDR399W] | -
guanylate kinase | ATP + GMP -> ADP + GDP | cytoplasm | 2.7.4.8 | GUK1 [YDR454C] | -
guanylate kinase (GMP:dATP) | dATP + GMP <-> dADP + GDP | cytoplasm | 2.7.4.8 | GUK1 [YDR454C] | -
nucleoside diphosphate kinase | ATP + dADP -> ADP + dATP | cytoplasm | 2.7.4.6 | YNK1 [YKL067W] | -
hypoxanthine phosphoribosyltransferase (Hypoxanthine) | hypoxanthine + PRPP -> diphosphate + IMP | cytoplasm | 2.4.2.8 | HPT1 [YDR399W] | -
adenylosuccinate synthase | GTP + IMP + L-aspartate -> adenylo-succinate + GDP + 2 H+ + phosphate | cytoplasm | 6.3.4.4 | ADE12 [YNL220W] | -
adenylosuccinate lyase | adenylo-succinate <-> AMP + fumarate | cytoplasm | 4.3.2.2 | ADE13 [YLR359W] | -
IMP dehydrogenase | H2O + IMP + NAD -> H+ + NADH + xanthosine-5-phosphate | cytoplasm | 1.1.1.205 | IMD2 [YHR216W] or IMD3 [YLR432W] or IMD4 [YML056C] | -
GMP synthase | ATP + H2O + L-glutamine + xanthosine-5-phosphate -> AMP + diphosphate + GMP + 2 H+ + L-glutamate | cytoplasm | 6.3.5.2 | GUA1 [YMR217W] | -
inosine monophosphate cyclohydrolase | phosphoribosyl-formamido-carboxamide <-> H2O + IMP | cytoplasm | 2.1.2.3, 3.5.4.10 | ADE16 [YLR028C] or ADE17 [YMR120C] | -
phosphoribosylpyrophosphate amidotransferase | H2O + L-glutamine + PRPP -> 5-phosphoribosylamine + diphosphate + L-glutamate | cytoplasm | 2.4.2.14 | ADE4 [YMR300C] | -
phosphoribosylglycinamidine synthetase | 5-phosphoribosylamine + ATP + L-glycine -> 5-phospho-ribosyl-glycineamide + ADP + H+ + phosphate | cytoplasm | 6.3.3.1, 6.3.4.13 | ADE57 [YGL234W] | -
glycinamide ribotide transformylase | 10-formyl-THF + 5-phospho-ribosyl-glycineamide -> 5'-phosphoribosyl-N-formylglycineamide + H+ + THF | cytoplasm | 2.1.2.2 | ADE8 [YDR408C] | -
5'-phosphoribosylformyl glycinamidine synthetase | 5'-phosphoribosyl-N-formylglycineamide + ATP + H2O + L-glutamine -> 5'-phosphoribosyl-N-formylglycineamidine + ADP + H+ + L-glutamate + phosphate | cytoplasm | 6.3.5.3 | ADE6 [YGR061C] | -
phopshoribosylaminoimidazole synthetase | 5'-phosphoribosyl-N-formylglycineamidine + ATP -> 5'-phosphoribosyl-5-aminoimidazole + ADP + 2 H+ + phosphate | cytoplasm | 6.3.3.1, 6.3.4.13 | ADE57 [YGL234W] | -
phosphoribosylaminoimidazole-carboxylase | 5'-phosphoribosyl-5-aminoimidazole + ATP + CO2 + H2O -> ADP + H+ + phosphate + phosphoribosyl-carboxy-aminoimidazole | cytoplasm | 4.1.1.21 | ADE2 [YOR128C] | -
phosphoribosyl amino imidazolesuccinocarbozamide synthetase | ATP + L-aspartate + phosphoribosyl-carboxy-aminoimidazole -> 5'-phosphoribosyl-4-(N-succinocarboxamide)-5-aminoimidazole + ADP + H+ + phosphate | cytoplasm | 6.3.2.6 | ADE1 [YAR015W] | -
adenylosuccinate lyase (AICAR) | 5'-phosphoribosyl-4-(N-succinocarboxamide)-5-aminoimidazole -> AICAR + fumarate | cytoplasm | 4.3.2.2 | ADE13 [YLR359W] | -
phosphoribosylaminoimidazolecarboxamide formyltransferase | 10-formyl-THF + AICAR <-> phosphoribosyl-formamido-carboxamide + THF | cytoplasm | 2.1.2.3, 3.5.4.10 | ADE16 [YLR028C] or ADE17 [YMR120C] | -
guanosine phosphorylase | guanosine + phosphate <-> alpha-D-ribose 1-phosphate(2-) + guanine | cytoplasm | 2.4.2.1 | PNP1 [YLR209C] | -
guanine deaminase | guanine + H+ + H2O -> 9H-xanthine + ammonium | cytoplasm | 3.5.4.3 | GUD1 [YDL238C] | -
3',5'-cyclic-nucleotide phosphodiesterase | 3',5'-cyclic GMP + H2O -> GMP + H+ | cytoplasm | 3.1.4.53 | PDE2 [YOR360C] | -
3',5'-cyclic-nucleotide phosphodiesterase | 3',5'-cyclic CMP + H2O -> CMP + H+ | cytoplasm | 3.1.4.53 | PDE2 [YOR360C] | -
adenine deaminase | adenine + H+ + H2O -> ammonium + hypoxanthine | cytoplasm | 3.5.4.2 | AAH1 [YNL141W] | -
adenosine deaminase | adenosine + H+ + H2O -> ammonium + inosine | cytoplasm | 3.5.4.2 | AAH1 [YNL141W] | -
adenosine kinase | adenosine + ATP -> ADP + AMP + H+ | cytoplasm | 2.7.1.20 | ADO1 [YJR105W] | -
adenosine monophosphate deaminase | AMP + H+ + H2O -> ammonium + IMP | cytoplasm | 3.5.4.6 | AMD1 [YML035C] | -
adenylate cyclase | ATP -> 3',5'-cyclic AMP + diphosphate | cytoplasm | 4.6.1.1 | CYR1 [YJL005W] | -
3',5'-cyclic-nucleotide phosphodiesterase | 3',5'-cyclic AMP + H2O -> AMP + H+ | cytoplasm | 3.1.4.17, 3.1.4.53 | PDE1 [YGL248W] or PDE2 [YOR360C] | -
adenylate kinase | AMP + ATP -> 2 ADP | cytoplasm | 2.7.4.3 | FAP7 [YDL166C] or ADK1 [YDR226W] | -
adenylate kinase | AMP + ATP -> 2 ADP | mitochondrion | 2.7.4.10 | ADK2 [YER170W] | -
adenylate kinase (GTP) | AMP + GTP <-> ADP + GDP | mitochondrion | 2.7.4.10 | ADK2 [YER170W] | -
allantoinase, reaction | allantoin + H2O <-> allantoate + H+ | cytoplasm | 3.5.2.5 | DAL1 [YIR027C] | -
allantoate amidinohydrolase | allantoate + H2O <-> urea + ureidoglycolic acid | cytoplasm | 3.5.3.4 | DAL2 [YIR029W] | -
ureidoglycolate hydrolase | 2 H+ + H2O + ureidoglycolic acid -> 2 ammonium + CO2 + glyoxylate | cytoplasm | 4.3.2.3 | DAL3 [YIR032C] | -
ATP adenylyltransferase | ADP + ATP + H+ -> P(1),P(4)-bis(5'-adenosyl) tetraphosphate + phosphate | cytoplasm | 2.7.7.5, 2.7.7.53 | APA2 [YDR530C] | -
Ap4A hydrolase | H2O + P(1),P(4)-bis(5'-adenosyl) tetraphosphate <-> 2 ADP + 2 H+ | cytoplasm | 3.6.1.29 | HNT2 [YDR305C] | -
ATP adenylyltransferase | ADP + GTP + H+ -> P1-(5'-adenosyl),P4-(5'-guanosyl) tetraphosphate + phosphate | cytoplasm | 2.7.7.5, 2.7.7.53 | APA1 [YCL050C] | -
ATP adenylyltransferase | GDP + GTP + H+ -> P(1),P(4)-bis(5'-guanosyl) tetraphosphate + phosphate | cytoplasm | 2.7.7.5, 2.7.7.53 | APA1 [YCL050C] | -
ATPase, cytosolic | ATP [cytoplasm] + H2O [cytoplasm] -> ADP [cytoplasm] + H+ [extracellular] + phosphate [cytoplasm] | several | 3.6.1.5, 3.6.3.6 | (PMP1 [YCR024C-A] and PMP2 [YEL017C-A] and PMA1 [YGL008C]) or (PMP1 [YCR024C-A] and PMP2 [YEL017C-A] and PMA2 [YPL036W]) or YND1 [YER005W] | -
deoxyadenosine deaminase | 2'-deoxyadenosine + H+ + H2O -> 2'-deoxyinosine + ammonium | cytoplasm | 3.5.4.2 | AAH1 [YNL141W] | -
deoxyguanylate kinase (dGMP:ATP) | ATP + dGMP <-> ADP + dGDP | cytoplasm | 2.7.4.8 | GUK1 [YDR454C] | -
nucleoside diphosphate kinase | ATP + dGDP -> ADP + dGTP | cytoplasm | 2.7.4.6 | YNK1 [YKL067W] | -
nucleoside diphosphatase | ADP + H2O -> AMP + H+ + phosphate | cytoplasm | 3.6.1.5 | YND1 [YER005W] | -
nucleoside diphosphatase | GDP + H2O -> GMP + H+ + phosphate | cytoplasm | 3.6.1.5 | YND1 [YER005W] | -
nucleoside diphosphatase | H2O + UDP -> H+ + phosphate + UMP | cytoplasm | 3.6.1.5 | YND1 [YER005W] | -
nucleoside diphosphate kinase | ATP + dTDP -> ADP + dTTP | cytoplasm | 2.7.4.6 | YNK1 [YKL067W] | -
nucleoside diphosphate kinase | ATP + GDP -> ADP + GTP | cytoplasm | 2.7.4.6 | YNK1 [YKL067W] | -
nucleoside diphosphate kinase | ATP + dIDP <-> ADP + dITP | cytoplasm | 2.7.4.6 | YNK1 [YKL067W] | -
nucleoside diphosphate kinase | ATP + dUDP <-> ADP + dUTP | cytoplasm | 2.7.4.6 | YNK1 [YKL067W] | -
nucleoside triphosphatase | GTP + H2O -> GDP + H+ + phosphate | cytoplasm | 3.6.1.5 | FUN12 [YAL035W] or DNM1 [YLL001W] or YND1 [YER005W] | -
nucleoside-diphosphate kinase (ATP:UDP) | ATP + UDP -> ADP + UTP | cytoplasm | 2.7.4.6 | YNK1 [YKL067W] | -
nucleoside triphosphatase | H2O + UTP -> H+ + phosphate + UDP | cytoplasm | 3.6.1.5 | YND1 [YER005W] | -
phosphoglucomutase | D-glucose 6-phosphate <-> D-glucose 1-phosphate | cytoplasm | 5.4.2.2 | PGM2 [YMR105C] or PGM1 [YKL127W] | -
purine-nucleoside phosphorylase | nicotinamide ribose + phosphate -> alpha-D-ribose 1-phosphate(2-) + H+ + nicotinamide | cytoplasm | 2.4.2.1, 2.4.2.28, 3.2.2.3 | URH1 [YDR400W] and MEU1 [YLR017W] and PNP1 [YLR209C] | -
guanosine phosphorylase | guanosine + phosphate <-> alpha-D-ribose 1-phosphate(2-) + guanine | mitochondrion | 2.4.2.1 | PNP1 [YLR209C] | -
pyruvate kinase | ADP + H+ + phosphoenolpyruvate -> ATP + pyruvate | cytoplasm | 2.7.1.40 | CDC19 [YAL038W] or PYK2 [YOR347C] | -
ribonucleotide reductase | ADP + TRX1 -> dADP + H2O + TRX1 disulphide | cytoplasm | 1.17.4.1 | RNR1 [YER070W] or RNR4 [YGR180C] or RNR3 [YIL066C] or RNR2 [YJL026W] | -
ribonucleotide reductase | ADP + TRX1 -> dADP + H2O + TRX1 disulphide | nucleus | 1.17.4.1 | RNR1 [YER070W] or RNR4 [YGR180C] or RNR3 [YIL066C] or RNR2 [YJL026W] | -
ribonucleotide reductase | CDP + TRX1 -> dCDP + H2O + TRX1 disulphide | nucleus | 1.17.4.1 | RNR1 [YER070W] or RNR4 [YGR180C] or RNR3 [YIL066C] or RNR2 [YJL026W] | -
ribonucleotide reductase | GDP + TRX1 -> dGDP + H2O + TRX1 disulphide | cytoplasm | 1.17.4.1 | RNR1 [YER070W] or RNR4 [YGR180C] or RNR3 [YIL066C] or RNR2 [YJL026W] | -
ribonucleotide reductase | GDP + TRX1 -> dGDP + H2O + TRX1 disulphide | nucleus | 1.17.4.1 | RNR1 [YER070W] or RNR4 [YGR180C] or RNR3 [YIL066C] or RNR2 [YJL026W] | -
sulfate adenylyltransferase | ATP + H+ + sulphate -> 5'-adenylyl sulfate + diphosphate | cytoplasm | 2.7.7.4 | MET3 [YJR010W] | -
adenylyl-sulfate kinase | 5'-adenylyl sulfate + ATP -> 3'-phospho-5'-adenylyl sulfate + ADP + H+ | cytoplasm | 2.7.1.25 | MET14 [YKL001C] | -
sulfate adenylyltransferase (ADP) | ADP + H+ + sulphate -> 5'-adenylyl sulfate + phosphate | cytoplasm | 2.7.7.5, 2.7.7.53 | APA1 [YCL050C] | -
nucleoside diphosphatase | CDP + H2O -> CMP + H+ + phosphate | cytoplasm | 3.6.1.5 | YND1 [YER005W] | -
nucleoside diphosphatase | H2O + IDP -> H+ + IMP + phosphate | cytoplasm | 3.6.1.5 | YND1 [YER005W] | -
nucleoside diphosphate kinase | ATP + CDP -> ADP + CTP | cytoplasm | 2.7.4.6 | YNK1 [YKL067W] | -
nucleoside triphosphatase | CTP + H2O -> CDP + H+ + phosphate | cytoplasm | 3.6.1.5 | YND1 [YER005W] | -
ribonucleotide reductase | CDP + TRX1 -> dCDP + H2O + TRX1 disulphide | cytoplasm | 1.17.4.1 | RNR1 [YER070W] or RNR4 [YGR180C] or RNR3 [YIL066C] or RNR2 [YJL026W] | -
nucleoside diphosphate kinase | ATP + dCDP -> ADP + dCTP | cytoplasm | 2.7.4.6 | YNK1 [YKL067W] | -
nucleoside diphosphate kinase | ATP + IDP -> ADP + ITP | cytoplasm | 2.7.4.6 | YNK1 [YKL067W] | -
nucleoside triphosphatase | H2O + ITP -> H+ + IDP + phosphate | cytoplasm | 3.6.1.5 | YND1 [YER005W] | -

Subsystem: Purine metabolism